One subsystem of SRR9205885.asm1 (Gibbons-Lab/2021_microbiome_course_data), a genome-scale metabolic model of an organism or community that the file does not name: 27 reactions and 38 genes.
The model file names no subsystems; reactions are grouped by the subsystem or pathway that their identifiers have in BiGG, VMH, KEGG or MetaCyc, so a group may be only a fragment of its pathway.

reaction | equation | compartment | EC | gene rule | PMID
ATP synthase (four protons for one ATP) (periplasm) | ADP [cytosol] + 4 H+ [periplasm] + Phosphate [cytosol] ⇌ ATP [cytosol] + H2O [cytosol] + 3 H+ [cytosol] | several | 3.6.3.14 | (k141_54_320 and k141_54_327) or (k141_54_327 and k141_54_328) or (k141_54_320 and k141_54_323 and k141_54_327) or (k141_54_320 and k141_54_323 and k141_54_325 and k141_54_327) | -
Calcium transport via ABC system | ATP [cytosol] + Calcium [extracellular space] + H2O [cytosol] → ADP [cytosol] + Calcium [cytosol] + H+ [cytosol] + Phosphate [cytosol] | several | 3.6.3.8 | k141_5_91 | -
Cytochrome oxidase bd (ubiquinol-8: 2 protons) | 2 H+ [cytosol] + 0.5 O2 [cytosol] + Ubiquinol-8 [cytosol] → H2O [cytosol] + 2 H+ [extracellular space] + Ubiquinone-8 [cytosol] | several | - | k141_76_335 | -
Cytochrome oxidase bd (ubiquinol-8: 2 protons) (periplasm) | 2 H+ [cytosol] + 0.5 O2 [cytosol] + Ubiquinol-8 [cytosol] → H2O [cytosol] + 2 H+ [periplasm] + Ubiquinone-8 [cytosol] | several | - | k141_76_335 | -
Glycerol-3-phosphate dehydrogenase (ubiquinone-8) | Glycerol 3-phosphate + Ubiquinone-8 → Dihydroxyacetone phosphate + Ubiquinol-8 | cytosol | - | k141_47_318 | -
Hydrogenase (ubiquinone-8: 2 protons) (periplasm) | Hydrogen [cytosol] + 2 H+ [cytosol] + Ubiquinone-8 [cytosol] → 2 H+ [periplasm] + Ubiquinol-8 [cytosol] | several | - | k141_51_84 | -
L-Lactate dehydrogenase (ubiquinone) | L-Lactate + Ubiquinone-8 → Pyruvate + Ubiquinol-8 | cytosol | 1.1.2.3 | k141_12_85 | -
Pyruvate oxidase | H2O + Pyruvate + Ubiquinone-8 → Acetate + CO2 + Ubiquinol-8 | cytosol | - | k141_14_13 | -
NADH dehydrogenase (ubiquinone-8 & 3 protons) (periplasm) | 4 H+ [cytosol] + NADH [cytosol] + Ubiquinone-8 [cytosol] → 3 H+ [periplasm] + NAD+ [cytosol] + Ubiquinol-8 [cytosol] | several | 1.6.5.3 | (k141_51_83 and k141_51_84 and k141_51_85 and k141_51_86 and k141_51_88 and k141_51_90 and k141_57_35) or (k141_51_83 and k141_51_84 and k141_51_85 and k141_51_86 and k141_51_88 and k141_51_90 and k141_51_92 and k141_57_35) or (k141_51_83 and k141_51_84 and k141_51_85 and k141_51_88 and k141_51_89 and k141_51_90 and k141_51_92 and k141_57_33 and k141_57_35) | -
NADH dehydrogenase (ubiquinone-8 ) | H+ + NADH + Ubiquinone-8 → NAD+ + Ubiquinol-8 | cytosol | - | k141_51_92 or k141_70_8 or (k141_51_84 and k141_51_85 and k141_51_86 and k141_51_88 and k141_51_90 and k141_51_91 and k141_57_33 and k141_57_35) | -
NAD transhydrogenase | NAD+ + NADPH → NADH + NADP+ | cytosol | 1.6.1.1, 1.6.1.2, 1.6.1.3 | k141_12_96 or k141_6_20 or k141_70_3 | -
Nitrite Reductase (NADH) | 5 H+ + 3 NADH + Nitrite → 2 H2O + 3 NAD+ + Ammonium | cytosol | 1.7.1.15, 1.7.1.4 | k141_5_52 | -
Polyphosphate kinase | ATP + Phosphate → ADP + Diphosphate | cytosol | - | k141_0_84 or k141_21_5 or k141_54_97 | -
Polyphosphate kinase | ATP + Diphosphate → ADP + Inorganic triphosphate | cytosol | - | k141_0_84 or k141_21_5 or k141_54_97 | -
Succinate dehyrdogenase | FADH2 + Ubiquinone-8 → FAD + Ubiquinol-8 | cytosol | - | k141_14_25 | -
Succinate dehydrogenase (irreversible) | Ubiquinone-8 + Succinate → Fumarate + Ubiquinol-8 | cytosol | - | k141_64_88 or (k141_5_201 and k141_64_88) | -
NAD(P) transhydrogenase (periplasm) | 2 H+ [periplasm] + NADH [cytosol] + NADP+ [cytosol] → 2 H+ [cytosol] + NAD+ [cytosol] + NADPH [cytosol] | several | 1.6.1.1 | k141_6_20 | -
Thioredoxin reductase (NADPH) | H+ + NADPH + Oxidized thioredoxin → NADP+ + Reduced thioredoxin | cytosol | 1.6.4.5, 1.8.1.9 | k141_19_47 or k141_48_14 or k141_54_10 or k141_5_370 or k141_65_120 or (k141_19_47 and k141_48_14) or (k141_48_14 and k141_65_120) | -
Cytochrome oxidase bd (menaquinol-8: 2 protons) (periplasm) | 2 H+ [cytosol] + Menaquinol 8 [cytosol] + 0.5 O2 [cytosol] → H2O [cytosol] + 2 H+ [periplasm] + Menaquinone 8 [cytosol] | several | - | k141_76_335 or (k141_74_83 and k141_76_335) | -
Glycerol-3-phosphate dehydrogenase (menaquinone-8) | Glycerol 3-phosphate + Menaquinone 8 → Dihydroxyacetone phosphate + Menaquinol 8 | cytosol | - | k141_47_318 | -
Quinol monooxygenase (menaquinol 8) | Menaquinol 8 + 2 O2 → 2 H+ + Menaquinone 8 + 2 Superoxide anion | cytosol | - | - | -
L-Lactate dehydrogenase (menaquinone) | L-Lactate + Menaquinone 8 → Menaquinol 8 + Pyruvate | cytosol | 1.1.2.3 | k141_12_85 | -
NADH dehydrogenase (menaquinone-8 & 0 protons) | H+ + Menaquinone 8 + NADH → Menaquinol 8 + NAD+ | cytosol | - | k141_70_8 or (k141_51_84 and k141_51_85 and k141_51_86 and k141_51_88 and k141_51_90 and k141_57_35) or (k141_51_84 and k141_51_85 and k141_51_86 and k141_51_88 and k141_51_90 and k141_51_91 and k141_57_33 and k141_57_35) | -
NADH dehydrogenase (menaquinone-8 & 3 protons) (periplasm) | 4 H+ [cytosol] + Menaquinone 8 [cytosol] + NADH [cytosol] → 3 H+ [periplasm] + Menaquinol 8 [cytosol] + NAD+ [cytosol] | several | 1.6.5.3 | (k141_51_83 and k141_51_84 and k141_51_85 and k141_51_86 and k141_51_88 and k141_51_90 and k141_57_35) or (k141_51_83 and k141_51_84 and k141_51_85 and k141_51_86 and k141_51_88 and k141_51_90 and k141_51_92 and k141_57_35) | -
NADH dehydrogenase (demethylmenaquinone-8 & 3 protons) (periplasm) | 2-Demethylmenaquinone 8 [cytosol] + 4 H+ [cytosol] + NADH [cytosol] → 2-Demethylmenaquinol 8 [cytosol] + 3 H+ [periplasm] + NAD+ [cytosol] | several | 1.6.5.3 | (k141_51_83 and k141_51_84 and k141_51_85 and k141_51_86 and k141_51_88 and k141_51_90 and k141_57_35) or (k141_51_83 and k141_51_84 and k141_51_85 and k141_51_86 and k141_51_88 and k141_51_90 and k141_51_92 and k141_57_35) | -
Tetrathionate Dehydrogenase Demethylmenaquinol 8 periplasm | 2-Demethylmenaquinol 8 [cytosol] + Tetrathionate [periplasm] → 2-Demethylmenaquinone 8 [cytosol] + 2 H+ [periplasm] + 2 Thiosulfate [periplasm] | several | - | - | -
NADH dehydrogenase (demethylmenaquinone-8 & 0 protons) | 2-Demethylmenaquinone 8 + H+ + NADH → 2-Demethylmenaquinol 8 + NAD+ | cytosol | - | k141_70_8 or (k141_51_84 and k141_51_85 and k141_51_86 and k141_51_88 and k141_51_90 and k141_57_35) or (k141_51_84 and k141_51_85 and k141_51_86 and k141_51_88 and k141_51_90 and k141_51_91 and k141_57_33 and k141_57_35) | -

Subsystem: Oxidative Phosphorylation